Aminobenzoate degradation in Escherichia coli KTE8
Subsystem of AGORA2 Escherichia coli KTE8, a genome-scale metabolic model of Escherichia coli KTE8, version 2.01. It holds 4 reactions and 6 genes.

1. 4 hydroxybenzoate carboxy lyase phenol forming (4HBZCL)
   4-hydroxybenzoate + H+ <-> CO2 + Phenol  (cytosol)
   Genes: WCI_RS01640

2. 4-Nitrophenyl phosphate phosphohydrolase (4NTPPH2), EC 3.1.3.1, 3.1.3.2, 3.1.3.41
   4-nitrophenyl phosphate(2-) + H2O -> H+ + phosphate + 4-Hydroxynitrobenzene, p-Nitrophenol  (cytosol)
   Genes: (WCI_RS21135 or WP_001298539.1) or WP_000114251.1

3. ATP:anthranilate N-adenylyltransferase (AAT)
   anthranilate + ATP <-> N-Adenylylanthranilate + Diphosphate  (cytosol)
   Genes: WCI_RS22395

4. Acylamide aminohydrolase (BZAMAH), EC 3.5.1.4
   Benzamide + H2O -> benzoate + Ammonium  (cytosol)
   Genes: WCI_RS22020

Genes: WCI_RS01640, WCI_RS21135, WP_001298539.1, WP_000114251.1, WCI_RS22395, WCI_RS22020